Fatty acid synthesis in Homo sapiens
Subsystem of ecModel (SysBioChalmers/EnzymeConstrained_humanModels), a genome-scale metabolic model of Homo sapiens. It holds 75 reactions and 18 genes.
The model file names no subsystems; reactions are grouped by the subsystem or pathway that their identifiers have in BiGG, VMH, KEGG or MetaCyc, so a group may be only a fragment of its pathway.

- H+ [cytosol] + NADH [cytosol] + O2 [cytosol] + palmitoyl-CoA [cytosol] + 0.000793651 prot_O00767 [extracellular] => 2 H2O [cytosol] + NAD+ [cytosol] + palmitoleoyl-CoA [cytosol]. Palmitoyl Coenzyme A Desaturase (N-C16:0CoA -> N-C16:1CoA) (No1), encoded by SCD.
- H+ [cytosol] + linolenoyl-CoA [cytosol] + NADH [cytosol] + O2 [cytosol] + 0.00734085 prot_O95864 [extracellular] => (6Z,9Z,12Z,15Z)-octadecatetraenoyl-CoA [cytosol] + 2 H2O [cytosol] + NAD+ [cytosol]. Fatty Acyl Coenzyme A Desaturase (N-C18:2CoA -> N-C18:3CoA) (No1), encoded by FADS2.
- (6Z,9Z,12Z,15Z)-octadecatetraenoyl-CoA + 5 H+ + malonyl-CoA + 4 NADPH + O2 => pmet_FAEL184 in the cytosol. Fatty-Acyl Coenzyme A Elongation (N-C20:4CoA) (arm), encoded by ELOVL5 or ELOVL4 or ELOVL6 or ELOVL2.
- H+ [cytosol] + NADH [cytosol] + O2 [cytosol] + stearoyl-CoA [cytosol] + 0.000793651 prot_O00767 [extracellular] => 2 H2O [cytosol] + NAD+ [cytosol] + oleoyl-CoA [cytosol]. Stearoyl Coenzyme A Desaturase (N-C18:0CoA -> N-C18:1CoA) (No1), encoded by SCD.
- H+ [cytosol] + NADH [cytosol] + O2 [cytosol] + oleoyl-CoA [cytosol] + 0.00734085 prot_O95864 [extracellular] => (6Z,9Z)-octadecadienoyl-CoA [cytosol] + 2 H2O [cytosol] + NAD+ [cytosol]. Fatty Acyl Coenzyme A Desaturase (N-C18:1CoA -> N-C18:2CoA) (No1), encoded by FADS2.
- H+ [cytosol] + NADH [cytosol] + O2 [cytosol] + stearoyl-CoA [cytosol] + 0.000793651 prot_O00767 [extracellular] => 2 H2O [cytosol] + NAD+ [cytosol] + 11-Octadecenoyl Coenzyme A [cytosol]. Stearoyl Coenzyme A Desaturase (N-C18:0CoA -> N-C18:1CoA) (No1), encoded by SCD.
- H+ [cytosol] + NADH [cytosol] + O2 [cytosol] + 11-Octadecenoyl Coenzyme A [cytosol] + 0.00734085 prot_O95864 [extracellular] => (6Z,9Z)-octadecadienoyl-CoA [cytosol] + 2 H2O [cytosol] + NAD+ [cytosol]. Fatty Acyl Coenzyme A Desaturase (N-C18:1CoA -> N-C18:2CoA) (No1), encoded by FADS2.
- H+ [cytosol] + NADH [cytosol] + O2 [cytosol] + stearoyl-CoA [cytosol] + 0.000793651 prot_O00767 [extracellular] => (2E)-octadecenoyl-CoA [cytosol] + 2 H2O [cytosol] + NAD+ [cytosol]. Stearoyl Coenzyme A Desaturase (N-C18:0CoA -> N-C18:1CoA) (No1), encoded by SCD.
- (2E)-octadecenoyl-CoA [cytosol] + H+ [cytosol] + NADH [cytosol] + O2 [cytosol] + 0.00734085 prot_O95864 [extracellular] => (6Z,9Z)-octadecadienoyl-CoA [cytosol] + 2 H2O [cytosol] + NAD+ [cytosol]. Fatty Acyl Coenzyme A Desaturase (N-C18:1CoA -> N-C18:2CoA) (No1), encoded by FADS2.
- H+ + linoleoyl-CoA + NADH + O2 => pmet_DESAT18_9 in the cytosol. Fatty Acyl Coenzyme A Desaturase (N-C18:2CoA -> N-C18:3CoA) (arm), encoded by FADS2 or FADS1.
- dihomo-gamma-linolenoyl-CoA [cytosol] + H+ [cytosol] + NADH [cytosol] + O2 [cytosol] + 0.000793651 prot_O60427 [extracellular] => arachidonyl-CoA [cytosol] + 2 H2O [cytosol] + NAD+ [cytosol]. Fatty Acyl Coenzyme A Desaturase (N-C20:3CoA -> N-C20:4CoA) (No1), encoded by FADS1.
- arachidonyl-CoA + 5 H+ + malonyl-CoA + 4 NADPH + O2 => pmet_FAEL204 in the cytosol. Fatty-Acyl Coenzyme A Elongation (N-C20:4CoA) (arm), encoded by ELOVL5 or ELOVL4 or ELOVL6 or ELOVL2.
- (8Z,11Z,14Z,17Z)-eicosatetraenoyl-CoA [cytosol] + H+ [cytosol] + NADH [cytosol] + O2 [cytosol] + 0.000793651 prot_O60427 [extracellular] => (5Z,8Z,11Z,14Z,17Z)-eicosapentaenoyl-CoA [cytosol] + 2 H2O [cytosol] + NAD+ [cytosol]. Fatty Acyl Coenzyme A Desaturase (N-C20:4CoA -> N-C20:5CoA) (No1), encoded by FADS1.
- (5Z,8Z,11Z,14Z,17Z)-eicosapentaenoyl-CoA + 5 H+ + malonyl-CoA + 4 NADPH + O2 => pmet_FAEL205 in the cytosol. Fatty-Acyl Coenzyme A Elongation (N-C20:5CoA) (arm), encoded by ELOVL5 or ELOVL4 or ELOVL6 or ELOVL2.
- 3 H+ + lauroyl-CoA + malonyl-CoA + 2 NADPH => pmet_FAS140COA in the cytosol. Fatty-Acyl Coenzyme A Synthase (N-C14:0CoA) (arm), encoded by ELOVL5 or FASN or ELOVL6 or ELOVL2.
- acetyl-CoA [cytosol] + 9 H+ [cytosol] + 3 malonyl-CoA [cytosol] + 6 NADPH [cytosol] + 0.000102881 prot_P49327 [extracellular] => 3 CO2 [cytosol] + 3 CoA [cytosol] + 3 H2O [cytosol] + 6 NADP+ [cytosol] + octanoyl-CoA [cytosol]. Fatty Acyl Coenzyme A Synthase (N-C8:0CoA), Lumped Reaction (No1), encoded by FASN.
- 3 H+ + malonyl-CoA + 2 NADPH + octanoyl-CoA => pmet_FAS100COA in the cytosol. Fatty Acyl Coenzyme A Synthase (N-C10:0CoA) (arm), encoded by ELOVL5 or FASN or ELOVL6 or ELOVL2.
- acetyl-CoA + 20 H+ + 7 malonyl-CoA + 14 NADPH => pmet_KAS8 in the cytosol. B-Ketoacyl Synthetase (Palmitate, N-C16:0) (arm), encoded by ELOVL5 or FASN or ELOVL6 or ELOVL2.
- acetyl-[ACP] [cytosol] + H+ [cytosol] + malonyl-[ACP] [cytosol] + 6.61376e-11 prot_P49327 [extracellular] => [ACP] [cytosol] + acetoacetyl-[ACP] [cytosol] + CO2 [cytosol]. Acyl-[Acyl-Carrier-Protein]:Malonyl-[Acyl-Carrier-Protein] C-Acyltransferase (Decarboxylating) Fatty Acid Biosynthesis (No1), encoded by FASN.
- butyryl-[ACP] [cytosol] + NADP+ [cytosol] + 6.61376e-11 prot_P49327 [extracellular] => but-2-enoyl-[ACP] [cytosol] + H+ [cytosol] + NADPH [cytosol]. Butyryl-[Acyl-Carrier Protein]:Malonyl Coenzyme A C-Acyltransferase (Decarboxylating, Oxoacyl- And Enoyl-Reducing And Thioester-Hydrolysing) Fatty Acid Biosynthesis (No1), encoded by FASN.
- (R)-3-hydroxybutanoyl-[ACP] [cytosol] + NADP+ [cytosol] + 6.61376e-11 prot_P49327 [extracellular] => acetoacetyl-[ACP] [cytosol] + H+ [cytosol] + NADPH [cytosol]. (3R)-3-Hydroxybutanoyl-[Acyl-Carrier Protein]:NADP+ Oxidoreductase Fatty Acid Biosynthesis (No1), encoded by FASN.
- (R)-3-hydroxydecanoyl-[ACP] [cytosol] + NADP+ [cytosol] + 6.61376e-11 prot_P49327 [extracellular] => 3-oxodecanoyl-[ACP] [cytosol] + H+ [cytosol] + NADPH [cytosol]. (3R)-3-Hydroxydecanoyl-[Acyl-Carrier-Protein]:NADP+ Oxidoreductase Fatty Acid Biosynthesis (No1), encoded by FASN.
- (R)-3-hydroxyoctanoyl-[ACP] [cytosol] + NADP+ [cytosol] + 6.61376e-11 prot_P49327 [extracellular] => 3-oxooctanoyl-[ACP] [cytosol] + H+ [cytosol] + NADPH [cytosol]. (3R)-3-Hydroxyoctanoyl-[Acyl-Carrier-Protein]:NADP+ Oxidoreductase Fatty Acid Biosynthesis (No1), encoded by FASN.
- (R)-3-hydroxypalmitoyl-[ACP] [cytosol] + NADP+ [cytosol] + 6.61376e-11 prot_P49327 [extracellular] => 3-oxohexadecanoyl-[ACP] [cytosol] + H+ [cytosol] + NADPH [cytosol]. (3R)-3-Hydroxypalmitoyl-[Acyl-Carrier-Protein]:NADP+ Oxidoreductase Fatty Acid Biosynthesis (No1), encoded by FASN.
- HMA [cytosol] + NADP+ [cytosol] + 6.61376e-11 prot_P49327 [extracellular] => 3-oxotetradecanoyl-[ACP] [cytosol] + NADPH [cytosol]. (3R)-3-Hydroxytetradecanoyl-[Acyl-Carrier-Protein]:NADP+ Oxidoreductase Fatty Acid Biosynthesis (No1), encoded by FASN.
- dodecanoyl-[ACP] [cytosol] + NADP+ [cytosol] + 6.61376e-11 prot_P49327 [extracellular] => (2E)-dodecenoyl-[ACP] [cytosol] + H+ [cytosol] + NADPH [cytosol]. Dodecanoyl-[Acyl-Carrier Protein]: Malonyl Coenzyme A C-Acyltransferase (Decarboxylating, Oxoacyl- And Enoyl-Reducing And Thioester-Hydrolysing) Fatty Acid Biosynthesis (No1), encoded by FASN.
- butyryl-[ACP] [cytosol] + H+ [cytosol] + malonyl-[ACP] [cytosol] + 6.61376e-11 prot_P49327 [extracellular] => [ACP] [cytosol] + 3-oxohexanoyl-[ACP] [cytosol] + CO2 [cytosol]. Butyryl-[Acyl-Carrier Protein]:Malonyl-[Acyl-Carrier-Protein] C-Acyltransferase (Decarboxylating) Fatty Acid Biosynthesis (No1), encoded by FASN.
- D-3-hydroxyhexanoyl-[ACP] [cytosol] + NADP+ [cytosol] + 6.61376e-11 prot_P49327 [extracellular] => 3-oxohexanoyl-[ACP] [cytosol] + H+ [cytosol] + NADPH [cytosol]. (3R)-3-Hydroxyhexanoyl-[Acyl-Carrier-Protein]:NADP+ Oxidoreductase Fatty Acid Biosynthesis (No1), encoded by FASN.
- hexanoyl-[ACP] [cytosol] + NADP+ [cytosol] + 6.61376e-11 prot_P49327 [extracellular] => (2E)-hexenoyl-[ACP] [cytosol] + H+ [cytosol] + NADPH [cytosol]. Hexanoyl-[Acyl-Carrier Protein]:Oxoacyl- And Enoyl-Reducing And Thioester-Hydrolysing) Fatty Acid Biosynthesis (No1), encoded by FASN.
- H+ [cytosol] + hexanoyl-[ACP] [cytosol] + malonyl-[ACP] [cytosol] + 6.61376e-11 prot_P49327 [extracellular] => [ACP] [cytosol] + 3-oxooctanoyl-[ACP] [cytosol] + CO2 [cytosol]. Hexanoyl-[Acyl-Carrier Protein]:Malonyl-[Acyl-Carrier-Protein] C-Acyltransferase (Decarboxylating) Fatty Acid Biosynthesis (No1), encoded by FASN.
- NADP+ [cytosol] + octanoyl-[ACP] [cytosol] + 6.61376e-11 prot_P49327 [extracellular] => (2E)-octenoyl-[ACP] [cytosol] + H+ [cytosol] + NADPH [cytosol]. Octanoyl-[Acyl-Carrier Protein]:Malonyl Coenzyme A C-Acyltransferase (Decarboxylating, Oxoacyl- And Enoyl-Reducing And Thioester-Hydrolysing) Fatty Acid Biosynthesis (No1), encoded by FASN.
- H+ [cytosol] + malonyl-[ACP] [cytosol] + octanoyl-[ACP] [cytosol] + 6.61376e-11 prot_P49327 [extracellular] => [ACP] [cytosol] + 3-oxodecanoyl-[ACP] [cytosol] + CO2 [cytosol]. Octanoyl-[Acyl-Carrier Protein]:Malonyl-[Acyl-Carrier-Protein] C-Acyltransferase (Decarboxylating) Fatty Acid Biosynthesis (No1), encoded by FASN.
- decanoyl-[ACP] [cytosol] + NADP+ [cytosol] + 6.61376e-11 prot_P49327 [extracellular] => (2E)-decenoyl-[ACP] [cytosol] + H+ [cytosol] + NADPH [cytosol]. Decanoyl-[Acyl-Carrier Protein]:Malonyl Coenzyme A C-Acyltransferase (Decarboxylating, Oxoacyl- And Enoyl-Reducing And Thioester-Hydrolysing) Fatty Acid Biosynthesis (No1), encoded by FASN.
- decanoyl-[ACP] [cytosol] + H+ [cytosol] + malonyl-[ACP] [cytosol] + 6.61376e-11 prot_P49327 [extracellular] => [ACP] [cytosol] + 3-oxododecanoyl-[ACP] [cytosol] + CO2 [cytosol]. Decanoyl-[Acyl-Carrier Protein]:Malonyl-[Acyl-Carrier-Protein] C-Acyltransferase (Decarboxylating) Fatty Acid Biosynthesis (No1), encoded by FASN.
- D-3-hydroxydodecanoyl-[ACP] [cytosol] + NADP+ [cytosol] + 6.61376e-11 prot_P49327 [extracellular] => 3-oxododecanoyl-[ACP] [cytosol] + H+ [cytosol] + NADPH [cytosol]. (3R)-3-Hydroxydodecanoyl-[Acyl-Carrier-Protein]:NADP+ Oxidoreductase Fatty Acid Biosynthesis (No1), encoded by FASN.
- NADP+ [cytosol] + tetradecanoyl-[ACP] [cytosol] + 6.61376e-11 prot_P49327 [extracellular] => (2E)-tetradecenoyl-[ACP] [cytosol] + H+ [cytosol] + NADPH [cytosol]. Tetradecanoyl-[Acyl-Carrier Protein]:Malonyl Coenzyme A C-Acyltransferase (Decarboxylating, Oxoacyl- And Enoyl-Reducing And Thioester-Hydrolysing) Fatty Acid Biosynthesis (No1), encoded by FASN.
- hexadecanoyl-[ACP] [cytosol] + NADP+ [cytosol] + 6.61376e-11 prot_P49327 [extracellular] => (2E)-hexadecenoyl-[ACP] [cytosol] + H+ [cytosol] + NADPH [cytosol]. Hexadecanoyl-[Acyl-Carrier Protein:Malonyl Coenzyme A C-Acyltransferase (Decarboxylating, Oxoacyl- And Enoyl-Reducing And Thioester-Hydrolysing) Fatty Acid Biosynthesis (No1), encoded by FASN.
- H+ [cytosol] + hexadecanoyl-[ACP] [cytosol] + malonyl-[ACP] [cytosol] + 5.04134e-07 prot_Q9NWU1 [extracellular] => [ACP] [cytosol] + CO2 [cytosol] + 3-Oxostearoyl-ACP [cytosol]. 3-Oxoacyl-Acp Synthase, Mitochondrial Polyunsaturated Fatty Acid Biosynthesis (No1), encoded by OXSM.
- H+ [cytosol] + NADPH [cytosol] + 3-Oxostearoyl-ACP [cytosol] + 8.05854e-07 prot_P49327 [extracellular] => NADP+ [cytosol] + 3-Hydroxystearoyl-ACP [cytosol]. Fatty Acid Synthase Polyunsaturated Fatty Acid Biosynthesis (No1), encoded by FASN.
- 3-Hydroxystearoyl-ACP [cytosol] + 6.61376e-11 prot_P49327 [extracellular] => H2O [cytosol] + (2E)-Octadecenoyl-ACP [cytosol]. Fatty Acid Synthase Polyunsaturated Fatty Acid Biosynthesis (No1), encoded by FASN.
- H+ [cytosol] + NADPH [cytosol] + (2E)-Octadecenoyl-ACP [cytosol] + 8.05854e-07 prot_P49327 [extracellular] => NADP+ [cytosol] + Stearoyl-ACP [cytosol]. Fatty Acid Synthase Polyunsaturated Fatty Acid Biosynthesis (No1), encoded by FASN.
- H2O [cytosol] + Stearoyl-ACP [cytosol] + 7.80275e-06 prot_Q9NV23 [extracellular] => [ACP] [cytosol] + stearidonic acid [cytosol]. Oleoyl-Acp Hydrolase (No1), encoded by OLAH.
- H+ + malonyl-CoA + eicosanoyl-CoA + 0.000106838 prot_Q9Y4K0 => CO2 + CoA + 3-oxodocosanoyl-CoA in the extracellular. RE0569E (No1), encoded by LOXL2.
- H+ [cytosol] + myristoyl-CoA [cytosol] + NADH [cytosol] + O2 [cytosol] + 0.00734085 prot_O95864 [extracellular] => 2 H2O [cytosol] + NAD+ [cytosol] + Tetradecenoyl Coenzyme A (N-C14:1) [cytosol]. Desaturation of Myristic Acid to 9-Tetradecenoic Acid (No1), encoded by FADS2.
- (11Z)-eicosenoyl-CoA + H2O => cis-gondoic acid + CoA + H+ in the cytosol. RE3238 (EC 1.3.99.3), encoded by ELOVL5 or ELOVL1 or ELOVL6 or ELOVL2.
- cis-gondoic acid + CoA + H+ => (11Z)-eicosenoyl-CoA + H2O in the cytosol. RE3238C (reversible) (EC 1.3.99.3), encoded by ACSL4 or ACSL3 or SLC27A2 or ACSL1 or ACSL6 or ACSL5.
- (13Z)-docosenoyl-CoA + H2O => cis-erucic acid + CoA + H+ in the cytosol. RE3239 (EC 1.3.99.3), no gene assigned.
- cis-erucic acid + CoA + H+ => (13Z)-docosenoyl-CoA + H2O in the cytosol. RE3239C (reversible) (EC 1.3.99.3), no gene assigned.
- H+ + malonyl-CoA + oleoyl-CoA => pmet_RE3224R in the endoplasmic reticulum. RE3224R (arm), encoded by ELOVL5 or ELOVL1 or ELOVL6 or ELOVL2.
- (11Z)-eicosenoyl-CoA + H+ + malonyl-CoA => pmet_RE3225R in the endoplasmic reticulum. RE3225R (arm), encoded by ELOVL5 or ELOVL1 or ELOVL6 or ELOVL2.
- (13Z)-docosenoyl-CoA + H+ + malonyl-CoA => pmet_RE3226R in the endoplasmic reticulum. RE3226R (arm), encoded by ELOVL5 or ELOVL1 or ELOVL6 or ELOVL2.
- H+ [endoplasmic reticulum] + NADPH [endoplasmic reticulum] + 3-oxo-11-cis-eicosenoyl-CoA [endoplasmic reticulum] + 3.80518e-06 prot_Q9BW60 [extracellular] => NADP+ [endoplasmic reticulum] + 3(S)-hydroxy-11-cis-eicosenoyl-CoA [endoplasmic reticulum]. RE3227R (No1), encoded by ELOVL1.
- 3(S)-hydroxy-11-cis-eicosenoyl-CoA [endoplasmic reticulum] + 1.41723e-07 prot_Q9BW60 [extracellular] => H2O [endoplasmic reticulum] + trans,cis-2,11-eicosadienoyl-CoA [endoplasmic reticulum]. RE3228R (No1), encoded by ELOVL1.
- H+ [endoplasmic reticulum] + NADPH [endoplasmic reticulum] + trans,cis-2,11-eicosadienoyl-CoA [endoplasmic reticulum] + 3.80518e-06 prot_Q9BW60 [extracellular] => (11Z)-eicosenoyl-CoA [endoplasmic reticulum] + NADP+ [endoplasmic reticulum]. RE3229R (No1), encoded by ELOVL1.
- (11Z)-eicosenoyl-CoA [endoplasmic reticulum] + NADP+ [endoplasmic reticulum] + 1.41723e-07 prot_Q9BW60 [extracellular] => H+ [endoplasmic reticulum] + NADPH [endoplasmic reticulum] + trans,cis-2,11-eicosadienoyl-CoA [endoplasmic reticulum]. RE3229R (reversible) (No1), encoded by ELOVL1.
- H2O [endoplasmic reticulum] + trans,cis-2,11-eicosadienoyl-CoA [endoplasmic reticulum] + 1.41723e-07 prot_Q9BW60 [extracellular] => 3(S)-hydroxy-11-cis-eicosenoyl-CoA [endoplasmic reticulum]. RE3228R (reversible) (No1), encoded by ELOVL1.
- NADP+ [endoplasmic reticulum] + 3(S)-hydroxy-11-cis-eicosenoyl-CoA [endoplasmic reticulum] + 1.41723e-07 prot_Q9BW60 [extracellular] => H+ [endoplasmic reticulum] + NADPH [endoplasmic reticulum] + 3-oxo-11-cis-eicosenoyl-CoA [endoplasmic reticulum]. RE3227R (reversible) (No1), encoded by ELOVL1.
- H+ [endoplasmic reticulum] + NADPH [endoplasmic reticulum] + 3-oxo-13cis-docosenoyl-CoA [endoplasmic reticulum] + 3.80518e-06 prot_Q9BW60 [extracellular] => NADP+ [endoplasmic reticulum] + 3(S)-hydroxy-13-cis-docosenoyl-CoA [endoplasmic reticulum]. RE3230R (No1), encoded by ELOVL1.
- 3(S)-hydroxy-13-cis-docosenoyl-CoA [endoplasmic reticulum] + 1.41723e-07 prot_Q9BW60 [extracellular] => H2O [endoplasmic reticulum] + trans,cis-2,13-docosadienoyl-CoA [endoplasmic reticulum]. RE3231R (No1), encoded by ELOVL1.
- H+ [endoplasmic reticulum] + NADPH [endoplasmic reticulum] + trans,cis-2,13-docosadienoyl-CoA [endoplasmic reticulum] + 3.80518e-06 prot_Q9BW60 [extracellular] => (13Z)-docosenoyl-CoA [endoplasmic reticulum] + NADP+ [endoplasmic reticulum]. RE3232R (No1), encoded by ELOVL1.
- (13Z)-docosenoyl-CoA [endoplasmic reticulum] + NADP+ [endoplasmic reticulum] + 1.41723e-07 prot_Q9BW60 [extracellular] => H+ [endoplasmic reticulum] + NADPH [endoplasmic reticulum] + trans,cis-2,13-docosadienoyl-CoA [endoplasmic reticulum]. RE3232R (reversible) (No1), encoded by ELOVL1.
- H2O [endoplasmic reticulum] + trans,cis-2,13-docosadienoyl-CoA [endoplasmic reticulum] + 1.41723e-07 prot_Q9BW60 [extracellular] => 3(S)-hydroxy-13-cis-docosenoyl-CoA [endoplasmic reticulum]. RE3231R (reversible) (No1), encoded by ELOVL1.
- NADP+ [endoplasmic reticulum] + 3(S)-hydroxy-13-cis-docosenoyl-CoA [endoplasmic reticulum] + 1.41723e-07 prot_Q9BW60 [extracellular] => H+ [endoplasmic reticulum] + NADPH [endoplasmic reticulum] + 3-oxo-13cis-docosenoyl-CoA [endoplasmic reticulum]. RE3230R (reversible) (No1), encoded by ELOVL1.
- H+ [endoplasmic reticulum] + NADPH [endoplasmic reticulum] + 3-oxo-cis-15-tetracosaenoyl-CoA [endoplasmic reticulum] + 3.80518e-06 prot_Q9BW60 [extracellular] => NADP+ [endoplasmic reticulum] + 3(S)-hydroxy-cis-15-tetracosaenoyl-CoA [endoplasmic reticulum]. RE3234R (No1), encoded by ELOVL1.
- 3(S)-hydroxy-cis-15-tetracosaenoyl-CoA [endoplasmic reticulum] + 1.41723e-07 prot_Q9BW60 [extracellular] => H2O [endoplasmic reticulum] + trans,cis-2,15-tetracosadienoyl-CoA [endoplasmic reticulum]. RE3235R (No1), encoded by ELOVL1.
- H+ [endoplasmic reticulum] + NADPH [endoplasmic reticulum] + trans,cis-2,15-tetracosadienoyl-CoA [endoplasmic reticulum] + 3.80518e-06 prot_Q9BW60 [extracellular] => (15Z)-tetracosenoyl-CoA [endoplasmic reticulum] + NADP+ [endoplasmic reticulum]. RE3236R (No1), encoded by ELOVL1.
- (15Z)-tetracosenoyl-CoA [endoplasmic reticulum] + NADP+ [endoplasmic reticulum] + 1.41723e-07 prot_Q9BW60 [extracellular] => H+ [endoplasmic reticulum] + NADPH [endoplasmic reticulum] + trans,cis-2,15-tetracosadienoyl-CoA [endoplasmic reticulum]. RE3236R (reversible) (No1), encoded by ELOVL1.
- H2O [endoplasmic reticulum] + trans,cis-2,15-tetracosadienoyl-CoA [endoplasmic reticulum] + 1.41723e-07 prot_Q9BW60 [extracellular] => 3(S)-hydroxy-cis-15-tetracosaenoyl-CoA [endoplasmic reticulum]. RE3235R (reversible) (No1), encoded by ELOVL1.
- NADP+ [endoplasmic reticulum] + 3(S)-hydroxy-cis-15-tetracosaenoyl-CoA [endoplasmic reticulum] + 1.41723e-07 prot_Q9BW60 [extracellular] => H+ [endoplasmic reticulum] + NADPH [endoplasmic reticulum] + 3-oxo-cis-15-tetracosaenoyl-CoA [endoplasmic reticulum]. RE3234R (reversible) (No1), encoded by ELOVL1.
- H+ [endoplasmic reticulum] + NADPH [endoplasmic reticulum] + 3-Oxo-Cis-9-Octadecenoyl Coenzyme A [endoplasmic reticulum] + 3.80518e-06 prot_Q9BW60 [extracellular] => NADP+ [endoplasmic reticulum] + 3(S)-Hydroxy-Cis-9-Octadecenoyl Coenzyme A [endoplasmic reticulum]. RE3242R (No1), encoded by ELOVL1.
- 3(S)-Hydroxy-Cis-9-Octadecenoyl Coenzyme A [endoplasmic reticulum] + 1.41723e-07 prot_Q9BW60 [extracellular] => H2O [endoplasmic reticulum] + Trans,Cis-2,9-Octadecadienoyl Coenzyme A [endoplasmic reticulum]. RE3243R (No1), encoded by ELOVL1.
- H+ [endoplasmic reticulum] + NADPH [endoplasmic reticulum] + Trans,Cis-2,9-Octadecadienoyl Coenzyme A [endoplasmic reticulum] + 3.80518e-06 prot_Q9BW60 [extracellular] => NADP+ [endoplasmic reticulum] + oleoyl-CoA [endoplasmic reticulum]. RE3244R (No1), encoded by ELOVL1.
- NADP+ [endoplasmic reticulum] + oleoyl-CoA [endoplasmic reticulum] + 0.0037037 prot_Q9BW60 [extracellular] => H+ [endoplasmic reticulum] + NADPH [endoplasmic reticulum] + Trans,Cis-2,9-Octadecadienoyl Coenzyme A [endoplasmic reticulum]. RE3244R (reversible) (No1), encoded by ELOVL1.
- H2O [endoplasmic reticulum] + Trans,Cis-2,9-Octadecadienoyl Coenzyme A [endoplasmic reticulum] + 1.41723e-07 prot_Q9BW60 [extracellular] => 3(S)-Hydroxy-Cis-9-Octadecenoyl Coenzyme A [endoplasmic reticulum]. RE3243R (reversible) (No1), encoded by ELOVL1.
- NADP+ [endoplasmic reticulum] + 3(S)-Hydroxy-Cis-9-Octadecenoyl Coenzyme A [endoplasmic reticulum] + 1.41723e-07 prot_Q9BW60 [extracellular] => H+ [endoplasmic reticulum] + NADPH [endoplasmic reticulum] + 3-Oxo-Cis-9-Octadecenoyl Coenzyme A [endoplasmic reticulum]. RE3242R (reversible) (No1), encoded by ELOVL1.

Genes: ELOVL5, ELOVL1, ELOVL6, ELOVL2, ACSL4, ACSL3, SLC27A2, ACSL1, ACSL6, ACSL5, SCD, FADS2, FADS1, ELOVL4, FASN, OXSM, OLAH, LOXL2